One subsystem of TBhypo3463_SEED_model (joshamilton/Hamilton_acI_2017), a genome-scale metabolic model of an organism or community that the file does not name: 9 reactions and 10 genes.
The model file names no subsystems; reactions are grouped by the subsystem or pathway that their identifiers have in BiGG, VMH, KEGG or MetaCyc, so a group may be only a fragment of its pathway.

1. serine O-acetyltransferase, EC 2.3.1.30
   L-Serine + Acetyl-CoA => CoA + O-Acetyl-L-serine  (cytosol_0)
   Genes: TBhypo3463_CDS_1250

2. O3-Acetyl-L-serine acetate-lyase (adding hydrogen sulfide), EC 2.5.1.47
   H2S + O-Acetyl-L-serine => H+ + L-Cysteine + Acetate  (cytosol_0)
   Genes: TBhypo3463_CDS_1249 or TBhypo3463_CDS_1759

3. Acetyl-CoA:L-homoserine O-acetyltransferase, EC 2.3.1.31
   L-Homoserine + Acetyl-CoA => O-Acetyl-L-homoserine + CoA  (cytosol_0)
   Genes: TBhypo3463_CDS_1617

4. O-Acetyl-L-homoserine acetate-lyase (adding methanethiol), EC 2.5.1.49
   O-Acetyl-L-homoserine + H2S2O3 + trdrd => trdox + Homocysteine + Sulfite + Acetate  (cytosol_0)
   Genes: TBhypo3463_CDS_1616

5. 5-Methyltetrahydrofolate:L-homocysteine S-methyltransferase, EC 2.1.1.14
   5-Methyltetrahydrofolate + Homocysteine <=> L-Methionine + Tetrahydrofolate  (cytosol_0)
   Genes: TBhypo3463_CDS_1797 or TBhypo3463_CDS_1972

6. ATP:L-methione S-adenosyltransferase, EC 2.5.1.6
   L-Methionine + ATP + H2O => Phosphate + S-Adenosyl-L-methionine + PPi  (cytosol_0)
   Genes: TBhypo3463_CDS_1850 or TBhypo3463_CDS_2283

7. S-Adenosyl-L-homocysteine hydrolase, EC 3.3.1.1
   H2O + S-Adenosyl-homocysteine <=> Adenosine + Homocysteine  (cytosol_0)
   Genes: TBhypo3463_CDS_1573

8. O-Acetyl-L-homoserine acetate-lyase (adding methanethiol), EC 4.2.99.10
   O-Acetyl-L-homoserine + H2S => H+ + Homocysteine + Acetate  (cytosol_0)
   Genes: TBhypo3463_CDS_1616

9. O-Succinyl-L-homoserine succinate-lyase (adding cysteine), EC 2.5.1.48
   H2S + O-Succinyl-L-homoserine => H+ + Succinate + Homocysteine  (cytosol_0)
   Genes: TBhypo3463_CDS_1616

Subsystem: Cysteine and methionine metabolism